Pentose phosphate pathway in Bartonella rochalimae ATCC BAA-1498
Subsystem of 685782.3 (emmamglass/ProbioticsAndWomensHealth), a genome-scale metabolic model of Bartonella rochalimae ATCC BAA-1498. It holds 12 reactions and 12 genes.
The model file names no subsystems; reactions are grouped by the subsystem or pathway that their identifiers have in BiGG, VMH, KEGG or MetaCyc, so a group may be only a fragment of its pathway.
The model names genes by KEGG entries, such as thd:BHV28_03360. These are probably homologs, not this organism's own genes.

1. Ribokinase, EC 2.7.1.15
   D-Ribose + ATP ⇌ ADP + H+ + ribose-5-phosphate  (cytosol)
   Genes: thd:BHV28_03360

2. 5-phosphoribose isomerase, EC 5.3.1.6
   ribose-5-phosphate ⇌ D-Ribulose5-phosphate  (cytosol)
   Genes: pcay:FRD00_24375 or barr:Bra60_004950

3. Erythrose-4-Phosphate Epimerase, EC 5.1.3.1
   D-Ribulose5-phosphate ⇌ D-Xylulose5-phosphate  (cytosol)
   Genes: bara:BA1379B_005840

4. Transketolase, EC 2.2.1.1
   D-Xylulose5-phosphate + alpha-D-Ribose 5-phosphate ⇌ Sedoheptulose7-phosphate + Glyceraldehyde3-phosphate  (cytosol)
   Genes: barr:Bra60_012210

5. D-Fructose 6-phosphate:D-glyceraldehyde-3-phosphate glycolaldehyde transferase, EC 2.2.1.1
   D-Xylulose5-phosphate + D-Erythrose4-phosphate ⇌ Glyceraldehyde3-phosphate + 6-O-phosphonato-beta-D-fructofuranose  (cytosol)
   Genes: barr:Bra60_012210

6. 2-Deoxy-D-Ribose-5-Phosphate Acetaldehyde-Lyase (D-Glyceraldehyde-3-Phosphate-Forming), EC 4.1.2.4
   deoxyribose-5-phosphate ⇌ Acetaldehyde + Glyceraldehyde3-phosphate  (cytosol)
   Genes: tid:Thein_0176

7. Transaldolase, EC 2.2.1.2
   Glyceraldehyde3-phosphate + Sedoheptulose7-phosphate ⇌ D-fructose-6-phosphate + D-Erythrose4-phosphate  (cytosol)
   Genes: bara:BA1379B_011370

8. Phosphogluconate Dehydrogenase (Decarboxylating), EC 1.1.1.351, 1.1.1.44
   NADP + 6-Phospho-D-gluconate ⇌ NADPH + CO2 + D-Ribulose5-phosphate  (cytosol)
   Genes: snu:SPNA45_01674

9. 5-phosphoribose pyrophosphorylase, EC 2.7.6.1
   ATP + ribose-5-phosphate ⇌ AMP + H+ + PRPP  (cytosol)
   Genes: bara:BA1379B_009210

10. Deoxyribokinase, EC 2.7.1.15
   deoxyribose-5-phosphate + ADP + H+ ⇌ Thyminose + ATP  (cytosol)
   Genes: thd:BHV28_03360

11. 6-Phosphogluconolactonase, EC 3.1.1.31
   6-phospho-D-glucono-1-5-lactone + H2O ⇌ 6-Phospho-D-gluconate + H+  (cytosol)
   Genes: bara:BA1379B_001090

12. Phosphoglucomutase, EC 5.4.2.2, 5.4.2.7
   Ribose 1-phosphate ⇌ alpha-D-Ribose 5-phosphate  (cytosol)
   Genes: sll:SLITO_v1c08020 or barr:Bra60_010980